A KEGG organism pathway
Organism: Luteitalea pratensis (Prokaryotes > Bacteria > Acidobacteriota > Luteitalea) (part 7 of 8)
Projected from a reference pathway through KEGG orthologs, so not all of it need apply to this organism.

Further reactions:
* UMP <=> Uridine. dUTP + Uridine <=> dUDP + UMP (R02332). Catalysed by uridine kinase: udk.
* Thiamin diphosphate <=> Thiamin monophosphate. Thiamin diphosphate + H2O <=> Thiamin monophosphate + Orthophosphate (R00615, EC 3.6.1.-). Catalysed by ribosome biogenesis GTPase / thiamine phosphate phosphatase: rsgA.
* Thiamin diphosphate <=> Thiamin triphosphate. Thiamin diphosphate + ADP <=> Thiamin triphosphate + AMP (R11319, EC 2.7.4.3). Catalysed by adenylate kinase: adk.
* Inositol 1-phosphate <=> myo-Inositol. Inositol 1-phosphate + H2O <=> myo-Inositol + Orthophosphate (R01185, EC 3.1.3.25). Catalysed by myo-inositol-1(or 4)-monophosphatase: suhB.
* myo-Inositol <=> 2,4,6/3,5-Pentahydroxycyclohexanone. myo-Inositol + NAD+ <=> 2,4,6/3,5-Pentahydroxycyclohexanone + NADH + H+ (R01183, EC 1.1.1.18). Catalysed by myo-inositol 2-dehydrogenase / D-chiro-inositol 1-dehydrogenase: yvaA_3 (LuPra_02916), idhA_2 (LuPra_05227).
* Triacylated phosphatidyl-myo-inositol monomannoside <=> Triacylated phosphatidyl-myo-inositol dimannoside. GDP-D-mannose + Triacylated phosphatidyl-myo-inositol monomannoside <=> GDP + Triacylated phosphatidyl-myo-inositol dimannoside (R12041, EC 2.4.1.346). Catalysed by phosphatidyl-myo-inositol dimannoside synthase: pimB_2 (LuPra_01058), pimB_4 (LuPra_03303).
* Phosphatidyl-myo-inositol monomannoside <=> Phosphatidyl-myo-inositol dimannoside. GDP-D-mannose + Phosphatidyl-myo-inositol monomannoside <=> GDP + Phosphatidyl-myo-inositol dimannoside (R12040, EC 2.4.1.346). Catalysed by phosphatidyl-myo-inositol dimannoside synthase: pimB_2, pimB_4.
* 4-Hydroxybenzoate <=> 3,4-Dihydroxybenzoate. 4-Hydroxybenzoate + Oxygen + NADPH + H+ <=> 3,4-Dihydroxybenzoate + NADP+ + H2O (R01298, EC 1.14.13.2). Catalysed by p-hydroxybenzoate 3-monooxygenase: pobA (LuPra_04018).
* 2-Polyprenyl-6-methoxy-1,4-benzoquinone <=> 2-Polyprenyl-3-methyl-6-methoxy-1,4-benzoquinone. 2-Polyprenyl-6-methoxy-1,4-benzoquinone + S-Adenosyl-L-methionine <=> 2-Polyprenyl-3-methyl-6-methoxy-1,4-benzoquinone + S-Adenosyl-L-homocysteine (R08774). Catalysed by demethylmenaquinone methyltransferase / 2-methoxy-6-polyprenyl-1,4-benzoquinol methylase: ubiE_3, ubiE_7.
* Links Ubiquinol and Ubiquinone. 2 Ubiquinol + Oxygen + 4 H+ <=> 2 Ubiquinone + 2 H2O + 4 H+ (R11325, EC 7.1.1.7). Catalysed by cytochrome bd ubiquinol oxidase subunit I: cydA (LuPra_05314).
* meso-2,6-Diaminoheptanedioate <=> UDP-N-acetylmuramoyl-L-alanyl-gamma-D-glutamyl-meso-2,6-diaminopimelate. ATP + UDP-N-acetylmuramoyl-L-alanyl-D-glutamate + meso-2,6-Diaminoheptanedioate <=> ADP + Orthophosphate + UDP-N-acetylmuramoyl-L-alanyl-gamma-D-glutamyl-meso-2,6-diaminopimelate (R02788, EC 6.3.2.13). Catalysed by UDP-N-acetylmuramoyl-L-alanyl-D-glutamate--2,6-diaminopimelate ligase: murE (LuPra_05912).
* UDP-N-acetylmuramoyl-L-alanyl-gamma-D-glutamyl-meso-2,6-diaminopimelate <=> UDP-N-acetylmuramoyl-L-alanyl-D-glutamyl-6-carboxy-L-lysyl-D-alanyl-D-alanine. ATP + UDP-N-acetylmuramoyl-L-alanyl-gamma-D-glutamyl-meso-2,6-diaminopimelate + D-Alanyl-D-alanine <=> ADP + Orthophosphate + UDP-N-acetylmuramoyl-L-alanyl-D-glutamyl-6-carboxy-L-lysyl-D-alanyl-D-alanine (R04617, EC 6.3.2.10). Catalysed by UDP-N-acetylmuramoyl-tripeptide--D-alanyl-D-alanine ligase: murF (LuPra_05911).
* UDP-N-acetylmuramoyl-L-alanyl-D-glutamyl-6-carboxy-L-lysyl-D-alanyl-D-alanine <=> Undecaprenyl-diphospho-N-acetylmuramoyl-L-alanyl-D-glutamyl-meso-2,6-diaminopimeloyl-D-alanyl-D-alanine. UDP-N-acetylmuramoyl-L-alanyl-D-glutamyl-6-carboxy-L-lysyl-D-alanyl-D-alanine + di-trans,poly-cis-Undecaprenyl phosphate <=> UMP + Undecaprenyl-diphospho-N-acetylmuramoyl-L-alanyl-D-glutamyl-meso-2,6-diaminopimeloyl-D-alanyl-D-alanine (R05630, EC 2.7.8.13). Catalysed by phospho-N-acetylmuramoyl-pentapeptide-transferase: mraY (LuPra_05910).
* Undecaprenyl-diphospho-N-acetylmuramoyl-L-alanyl-D-glutamyl-meso-2,6-diaminopimeloyl-D-alanyl-D-alanine <=> Undecaprenyl-diphospho-N-acetylmuramoyl-(N-acetylglucosamine)-L-alanyl-D-glutamyl-meso-2,6-diaminopimeloyl-D-alanyl-D-alanine. Undecaprenyl-diphospho-N-acetylmuramoyl-L-alanyl-D-glutamyl-meso-2,6-diaminopimeloyl-D-alanyl-D-alanine + UDP-N-acetyl-alpha-D-glucosamine <=> Undecaprenyl-diphospho-N-acetylmuramoyl-(N-acetylglucosamine)-L-alanyl-D-glutamyl-meso-2,6-diaminopimeloyl-D-alanyl-D-alanine + UDP (R05032, EC 2.4.1.227). Catalysed by UDP-N-acetylglucosamine--N-acetylmuramyl-(pentapeptide) pyrophosphoryl-undecaprenol N-acetylglucosamine transferase: murG (LuPra_05907).
* UDP-glucose <=> D-Glucose 1-phosphate. UDP-glucose + H2O <=> UMP + D-Glucose 1-phosphate (R00287, EC 3.6.1.9). Catalysed by nucleoside triphosphate diphosphatase: mazG.
* Cellobiose <=> D-Glucose. Cellobiose + H2O <=> 2 D-Glucose (R00306, EC 3.2.1.21). Catalysed by beta-glucosidase: bglX.
* Cellodextrin <=> Cellobiose. Cellodextrin + (n-2) H2O <=> (n-2) D-Glucose + Cellobiose (R02887, EC 3.2.1.21). Catalysed by beta-glucosidase: bglX.
* beta-D-Glucoside <=> D-Glucose. beta-D-Glucoside + H2O <=> D-Glucose + ROH (R03527, EC 3.2.1.21). Catalysed by beta-glucosidase: bglX.
* 2,5-Dioxopentanoate <=> 2-Oxoglutarate. 2,5-Dioxopentanoate + NAD+ + H2O <=> 2-Oxoglutarate + NADH + H+ (R11768, EC 1.2.1.-). Catalysed by alpha-ketoglutaric semialdehyde dehydrogenase: aldHT_1 (LuPra_00689), aldHT_2 (LuPra_04735).
* 2-Dehydro-3-deoxy-L-arabinonate <=> 2,5-Dioxopentanoate. 2-Dehydro-3-deoxy-L-arabinonate <=> 2,5-Dioxopentanoate + H2O (R02278, EC 4.2.1.43). Catalysed by 2-keto-3-deoxy-L-arabinonate dehydratase: araD_1 (LuPra_02639).
* L-Xylulose <=> L-Xylulose 1-phosphate. ATP + L-Xylulose <=> ADP + L-Xylulose 1-phosphate (R01902, EC 2.7.1.5). Catalysed by rhamnulokinase: rhaB (LuPra_01984).
* L-Arabinonate <=> 2-Dehydro-3-deoxy-L-arabinonate. L-Arabinonate <=> 2-Dehydro-3-deoxy-L-arabinonate + H2O (R02522, EC 4.2.1.25). Catalysed by L-arabonate dehydrase: araC_1 (LuPra_02056).
* (Indol-3-yl)acetamide <=> Indole-3-acetate. (Indol-3-yl)acetamide + H2O <=> Indole-3-acetate + Ammonia (R03096, EC 3.5.1.4). Catalysed by amidase: gatA_2, gatA_3, gatA_6.
* 3-Indoleacetonitrile <=> Indole-3-acetate. 3-Indoleacetonitrile + 2 H2O <=> Indole-3-acetate + Ammonia (R03093, EC 3.5.5.1). Catalysed by nitrilase: LuPra_02474.
* L-Formylkynurenine <=> Formylanthranilate. L-Formylkynurenine + H2O <=> Formylanthranilate + L-Alanine (R03936, EC 3.7.1.3). Catalysed by kynureninase: kynU.
* Formylanthranilate <=> Anthranilate. Formylanthranilate + H2O <=> Formate + Anthranilate (R00988, EC 3.5.1.9). Catalysed by arylformamidase: kynB_2.
* Anthranilate <=> L-Kynurenine. L-Kynurenine + H2O <=> Anthranilate + L-Alanine (R00987, EC 3.7.1.3). Catalysed by kynureninase: kynU.
* 3-Hydroxyanthranilate <=> Cinnavalininate. 2 3-Hydroxyanthranilate + 4 Oxygen <=> Cinnavalininate + 2 Superoxide + 2 Hydrogen peroxide + 2 H+ (R02670, EC 1.11.1.21, 1.11.1.6). Catalysed by catalase: katE; catalase-peroxidase: katG.
* Nicotinate D-ribonucleotide <=> Deamino-NAD+. Deamino-NAD+ + H2O <=> AMP + Nicotinate D-ribonucleotide (R03004, EC 3.6.1.9). Catalysed by nucleoside triphosphate diphosphatase: mazG.
* Nicotinate D-ribonucleotide <=> Nicotinate D-ribonucleoside. Nicotinate D-ribonucleotide + H2O <=> Nicotinate D-ribonucleoside + Orthophosphate (R03346, EC 3.1.3.5). Catalysed by 5'/3'-nucleotidase: surE; 5'-nucleotidase / UDP-sugar diphosphatase: yhcR.
* Nicotinate D-ribonucleoside <=> Nicotinate. Nicotinate D-ribonucleoside + Orthophosphate <=> Nicotinate + alpha-D-Ribose 1-phosphate + H+ (R02295, EC 2.4.2.1). Catalysed by purine-nucleoside phosphorylase: punA.
* NAD+ <=> NADP+. ATP + NAD+ <=> ADP + NADP+ (R00104, EC 2.7.1.23). Catalysed by NAD+ kinase: ppnK (LuPra_02862).
* NAD+ <=> NADP+. NADPH + NAD+ + H+ <=> NADP+ + NADH + H+ (R13176, EC 7.1.1.1). Catalysed by proton-translocating NAD(P)+ transhydrogenase subunit alpha: pntA (LuPra_05662), pntAA (LuPra_06024); proton-translocating NAD(P)+ transhydrogenase subunit beta: pntB (LuPra_05661).
* dGDP <=> dGTP. dGTP + Pyruvate <=> dGDP + Phosphoenolpyruvate (R01858, EC 2.7.1.40). Catalysed by pyruvate kinase: pyk.
* dGDP <=> dGMP. ATP + dGMP <=> ADP + dGDP (R02090, EC 2.7.4.8). Catalysed by guanylate kinase: gmk.
* dCDP <=> dCMP. ATP + dCMP <=> ADP + dCDP (R01665, EC 2.7.4.25). Catalysed by CMP/dCMP kinase: cmk.
* Links Enzyme N6-(lipoyl)lysine + 4-Methyl-2-oxopentanoate and [Dihydrolipoyllysine-residue (2-methylpropanoyl)transferase] S-(3-methylbutanoyl)dihydrolipoyllysine. 4-Methyl-2-oxopentanoate + Enzyme N6-(lipoyl)lysine <=> [Dihydrolipoyllysine-residue (2-methylpropanoyl)transferase] S-(3-methylbutanoyl)dihydrolipoyllysine + CO2 (R01702, EC 1.2.4.4). Catalysed by 2-oxoisovalerate dehydrogenase E1 component: bfmBAB.
* 2-(alpha-D-Mannosyl)-3-phosphoglycerate <=> 2-O-(alpha-D-Mannosyl)-D-glycerate. 2-(alpha-D-Mannosyl)-3-phosphoglycerate + H2O <=> 2-O-(alpha-D-Mannosyl)-D-glycerate + Orthophosphate (R05790, EC 3.1.3.70). Catalysed by mannosyl-3-phosphoglycerate phosphatase: gpgP (LuPra_00690).
* L-Alanine <=> D-Alanine (R00401, EC 5.1.1.1). Catalysed by alanine racemase: alr (LuPra_04913).
* 2,3-Dihydroxytoluene <=> 2-Hydroxy-6-keto-2,4-heptadienoate. 2,3-Dihydroxytoluene + Oxygen <=> 2-Hydroxy-6-keto-2,4-heptadienoate (R04089, EC 1.13.11.2). Catalysed by catechol 2,3-dioxygenase: catE.
* Formate <=> CO2. Formate + NAD+ <=> H+ + CO2 + NADH (R00519, EC 1.17.1.9). Catalysed by formate dehydrogenase major subunit: fdhA_1 (LuPra_01237), fdhA_2 (LuPra_01238); formate dehydrogenase iron-sulfur subunit: fdnH (LuPra_01239).
* 4-Guanidinobutanamide <=> 4-Guanidinobutanoate. 4-Guanidinobutanamide + H2O <=> 4-Guanidinobutanoate + Ammonia (R03180, EC 3.5.1.4). Catalysed by amidase: gatA_2, gatA_3, gatA_6.
* Indole <=> L-Tryptophan. L-Serine + Indole <=> L-Tryptophan + H2O (R00674, EC 4.2.1.20). Catalysed by tryptophan synthase alpha chain: trpA; tryptophan synthase beta chain: trpB_2; tryptophan synthase beta chain: trpB_1.
* Pyridoxal phosphate <=> Pyridoxamine phosphate. Pyridoxamine phosphate + H2O + Oxygen <=> Pyridoxal phosphate + Ammonia + Hydrogen peroxide (R00277, EC 1.4.3.5). Catalysed by pyridoxamine 5'-phosphate oxidase: pdxH.
* D-Gluconic acid <=> D-Glucono-1,5-lactone. D-Glucono-1,5-lactone + H2O <=> D-Gluconic acid (R01519, EC 3.1.1.17). Catalysed by gluconolactonase: gnl.
* D-Glucono-1,5-lactone <=> beta-D-Glucose. beta-D-Glucose + NAD+ <=> D-Glucono-1,5-lactone + NADH + H+ (R01520, EC 1.1.1.47). Catalysed by glucose 1-dehydrogenase: gno_6 (LuPra_04555).
* D-Glucono-1,5-lactone <=> beta-D-Glucose. beta-D-Glucose + NADP+ <=> D-Glucono-1,5-lactone + NADPH + H+ (R01521, EC 1.1.1.47). Catalysed by glucose 1-dehydrogenase: gno_6.
* D-Glucono-1,5-lactone <=> D-Glucose. D-Glucose + Ubiquinone <=> D-Glucono-1,5-lactone + Ubiquinol (R06620, EC 1.1.5.2). Catalysed by quinoprotein glucose dehydrogenase: gcd_1 (LuPra_00945), gcd_2 (LuPra_01478), gcd_3 (LuPra_04371).
* Tryptamine <=> Indole-3-acetaldehyde. Tryptamine + H2O + Oxygen <=> Indole-3-acetaldehyde + Ammonia + Hydrogen peroxide (R02173, EC 1.4.3.4). Catalysed by monoamine oxidase: LuPra_01665, puo.
* Thymidine <=> dTMP. ATP + Thymidine <=> ADP + dTMP (R01567, EC 2.7.1.21). Catalysed by thymidine kinase: tdk (LuPra_04525).
* dTTP <=> dTMP. dTTP + H2O <=> dTMP + Diphosphate (R11323, EC 3.6.1.9, 3.6.1.-). Catalysed by nucleoside triphosphate diphosphatase: mazG; nucleoside triphosphate pyrophosphatase: maf.
* Thymidine <=> dTMP. dTMP + H2O <=> Thymidine + Orthophosphate (R01569, EC 3.1.3.5). Catalysed by 5'/3'-nucleotidase: surE; 5'-nucleotidase / UDP-sugar diphosphatase: yhcR.
* 3-Hydroxypimeloyl-CoA <=> 3-Oxopimeloyl-CoA. 3-Hydroxypimeloyl-CoA + NAD+ <=> 3-Oxopimeloyl-CoA + NADH + H+ (R05305, EC 1.1.1.35). Catalysed by 3-hydroxyacyl-CoA dehydrogenase: fadB, fadN.
* 3-Oxopimeloyl-CoA <=> Glutaryl-CoA. 3-Oxopimeloyl-CoA + CoA <=> Glutaryl-CoA + Acetyl-CoA (R05586, EC 2.3.1.16). Catalysed by acetyl-CoA acyltransferase: fadA.
* Biotin <=> Biotinyl-5'-AMP. ATP + Biotin <=> Diphosphate + Biotinyl-5'-AMP (R01074, EC 6.3.4.15). Catalysed by BirA family transcriptional regulator, biotin operon repressor / biotin---[acetyl-CoA-carboxylase] ligase: birA (LuPra_04489).
* Biotinyl-5'-AMP <=> Holo-[carboxylase]. Biotinyl-5'-AMP + Apo-[carboxylase] <=> AMP + Holo-[carboxylase] (R05145, EC 6.3.4.15). Catalysed by BirA family transcriptional regulator, biotin operon repressor / biotin---[acetyl-CoA-carboxylase] ligase: birA.
* Allantoate <=> (S)-Ureidoglycine. Allantoate + H2O <=> (S)-Ureidoglycine + Ammonia + CO2 (R02423, EC 3.5.3.9). Catalysed by allantoate deiminase: amaB_1 (LuPra_02261).
* (S)-Ureidoglycine <=> (S)-Ureidoglycolate. (S)-Ureidoglycine + H2O <=> (S)-Ureidoglycolate + Ammonia (R05554, EC 3.5.3.26). Catalysed by (S)-ureidoglycine aminohydrolase: LuPra_02259.
* (S)-Ureidoglycolate <=> Ammonia + Glyoxylate. (S)-Ureidoglycolate + H2O <=> Glyoxylate + 2 Ammonia + CO2 (R00469, EC 3.5.1.116). Catalysed by ureidoglycolate amidohydrolase: LuPra_02258.
* HCO3- <=> CO2. HCO3- + H+ <=> CO2 + H2O (R10092, EC 4.2.1.1). Catalysed by carbonic anhydrase: can (LuPra_02303), cynT (LuPra_03055); carbonic anhydrase: cah (LuPra_00030).
* Starch <=> Dextrin. Starch <=> Dextrin + Maltose (R02112, EC 3.2.1.1). Catalysed by maltose alpha-D-glucosyltransferase / alpha-amylase: treS_1 (LuPra_00576).
* Maltodextrin <=> Maltose. Maltodextrin + H2O <=> Maltose (R11262, EC 3.2.1.1). Catalysed by maltose alpha-D-glucosyltransferase / alpha-amylase: treS_1.
* Maltose <=> alpha,alpha-Trehalose (R01557, EC 5.4.99.16). Catalysed by maltose alpha-D-glucosyltransferase / alpha-amylase: treS_1.
* Maltose <=> D-Glucose. Amylose + n D-Glucose <=> n Maltose (R05196, EC 2.4.1.25). Catalysed by 4-alpha-glucanotransferase: malQ_1, malQ_2.
* S-Adenosyl-L-homocysteine <=> S-Inosyl-L-homocysteine. S-Adenosyl-L-homocysteine + H2O <=> S-Inosyl-L-homocysteine + Ammonia (R00193, EC 3.5.4.28). Catalysed by 5-methylthioadenosine/S-adenosylhomocysteine deaminase: trzA, mtaD_1, mtaD_2.
* 4a-Hydroxytetrahydrobiopterin <=> Dihydrobiopterin. 4a-Hydroxytetrahydrobiopterin <=> Dihydrobiopterin + H2O (R04734, EC 4.2.1.96). Catalysed by 4a-hydroxytetrahydrobiopterin dehydratase: LuPra_03932, LuPra_06063.
* O-Acetyl-L-serine <=> S-Sulfo-L-cysteine. O-Acetyl-L-serine + Thiosulfate <=> S-Sulfo-L-cysteine + Acetate (R03132, EC 2.5.1.144). Catalysed by S-sulfo-L-cysteine synthase (O-acetyl-L-serine-dependent): cysM (LuPra_02270).
* Naringenin 7-O-beta-D-glucoside <=> Naringin. Naringin + H2O <=> Naringenin 7-O-beta-D-glucoside + beta-L-Rhamnose (R13064, EC 3.2.1.40). Catalysed by alpha-L-rhamnosidase: LuPra_02118, LuPra_02556.
* Naringenin <=> Naringenin 7-O-beta-D-glucoside. Naringenin 7-O-beta-D-glucoside + H2O <=> Naringenin + beta-D-Glucose (R13081, EC 3.2.1.21). Catalysed by beta-glucosidase: bglX.
* Tyramine <=> 4-Hydroxyphenylacetaldehyde. Tyramine + H2O + Oxygen <=> 4-Hydroxyphenylacetaldehyde + Ammonia + Hydrogen peroxide (R02382, EC 1.4.3.21, 1.4.3.4). Catalysed by monoamine oxidase: LuPra_01665, puo; primary-amine oxidase: maoA.
* 1,3-Diaminopropane <=> 3-Aminopropanal. 1,3-Diaminopropane + Oxygen + H2O <=> 3-Aminopropanal + Ammonia + Hydrogen peroxide (R03139, EC 1.4.3.21). Catalysed by primary-amine oxidase: maoA.
* (S)-4-Hydroxymandelonitrile <=> Dhurrin. Dhurrin + H2O <=> (S)-4-Hydroxymandelonitrile + beta-D-Glucose (R10035, EC 3.2.1.21). Catalysed by beta-glucosidase: bglX.
* Reduced FMN <=> Prenylated FMNH2. Dimethylallyl phosphate + Reduced FMN <=> Prenylated FMNH2 + Orthophosphate (R11225, EC 2.5.1.129). Catalysed by flavin prenyltransferase: LuPra_04437.
* L-Ribulose 5-phosphate <=> L-Ribulose. ATP + L-Ribulose <=> ADP + L-Ribulose 5-phosphate (R02439, EC 2.7.1.16). Catalysed by L-ribulokinase: araB.
* Molybdoenzyme molybdenum cofactor <=> Guanylyl molybdenum cofactor. Molybdoenzyme molybdenum cofactor + GTP <=> Guanylyl molybdenum cofactor + Diphosphate (R11581, EC 2.7.7.77). Catalysed by molybdenum cofactor guanylyltransferase: mobA (LuPra_04483).
* Molybdoenzyme molybdenum cofactor <=> Cytidylyl molybdenum cofactor. Molybdoenzyme molybdenum cofactor + CTP <=> Cytidylyl molybdenum cofactor + Diphosphate (R11582, EC 2.7.7.76). Catalysed by molybdenum cofactor cytidylyltransferase: LuPra_05804.
* Ureidoacrylate <=> Aminoacrylate. Ureidoacrylate + H2O <=> Aminoacrylate + Carbamate (R09980, EC 3.5.1.110). Catalysed by ureidoacrylate peracid hydrolase: rutB_1.
* Dopamine <=> 3,4-Dihydroxyphenylacetaldehyde. Dopamine + H2O + Oxygen <=> 3,4-Dihydroxyphenylacetaldehyde + Ammonia + Hydrogen peroxide (R04300, EC 1.4.3.21, 1.4.3.4). Catalysed by monoamine oxidase: LuPra_01665, puo; primary-amine oxidase: maoA.
* 3-Methoxytyramine <=> 3-Methoxy-4-hydroxyphenylacetaldehyde. 3-Methoxytyramine + H2O + Oxygen <=> 3-Methoxy-4-hydroxyphenylacetaldehyde + Hydrogen peroxide + Ammonia (R04890, EC 1.4.3.4). Catalysed by monoamine oxidase: LuPra_01665, puo.
* 5-Oxoproline <=> L-Glutamate. ATP + 5-Oxoproline + 2 H2O <=> ADP + Orthophosphate + L-Glutamate (R00251, EC 3.5.2.9). Catalysed by 5-oxoprolinase (ATP-hydrolysing) subunit A: LuPra_00721; 5-oxoprolinase (ATP-hydrolysing) subunit B: kipI (LuPra_04204).
* Propanoate <=> Propanoyl-CoA. ATP + Propanoate + CoA <=> AMP + Diphosphate + Propanoyl-CoA (R00925, EC 6.2.1.1). Catalysed by acetyl-CoA synthetase: acsA.
* Propanoate <=> Propanoyl phosphate. ATP + Propanoate <=> ADP + Propanoyl phosphate (R01353, EC 2.7.2.1). Catalysed by acetate kinase: ackA.
* D-Tagatose 6-phosphate <=> D-Tagatose 1,6-bisphosphate. D-Tagatose 6-phosphate + ATP <=> D-Tagatose 1,6-bisphosphate + ADP (R03236, EC 2.7.1.11). Catalysed by 6-phosphofructokinase 1: pfp; ATP-dependent phosphofructokinase / diphosphate-dependent phosphofructokinase: pfkA1.
* D-Tagatose 6-phosphate <=> D-Tagatose 1,6-bisphosphate. CTP + D-Tagatose 6-phosphate <=> CDP + D-Tagatose 1,6-bisphosphate (R03237, EC 2.7.1.11). Catalysed by 6-phosphofructokinase 1: pfp.
* D-Tagatose 6-phosphate <=> D-Tagatose 1,6-bisphosphate. UTP + D-Tagatose 6-phosphate <=> UDP + D-Tagatose 1,6-bisphosphate (R03238, EC 2.7.1.11). Catalysed by 6-phosphofructokinase 1: pfp.
* D-Tagatose 6-phosphate <=> D-Tagatose 1,6-bisphosphate. ITP + D-Tagatose 6-phosphate <=> IDP + D-Tagatose 1,6-bisphosphate (R03239, EC 2.7.1.11). Catalysed by 6-phosphofructokinase 1: pfp.
* myo-Inositol 4-phosphate <=> myo-Inositol. myo-Inositol 4-phosphate + H2O <=> myo-Inositol + Orthophosphate (R01186, EC 3.1.3.25). Catalysed by myo-inositol-1(or 4)-monophosphatase: suhB.
* Agmatine <=> N-Carbamoylputrescine. Agmatine + H2O <=> N-Carbamoylputrescine + Ammonia (R01416, EC 3.5.3.12). Catalysed by agmatine deiminase: aguA (LuPra_03110).
* N-Carbamoylputrescine <=> Putrescine. N-Carbamoylputrescine + H2O <=> Putrescine + CO2 + Ammonia (R01152, EC 3.5.1.53). Catalysed by N-carbamoylputrescine amidase: ramA_1 (LuPra_01142), LuPra_03109.
* N-Methylputrescine <=> 1-Methylpyrrolinium. N-Methylputrescine + Oxygen + H+ <=> 1-Methylpyrrolinium + Hydrogen peroxide + Ammonia (R04027, EC 1.4.3.21). Catalysed by primary-amine oxidase: maoA.
* 5-Hydroxy-N-formylkynurenine <=> 5-Hydroxykynurenine. 5-Hydroxy-N-formylkynurenine + H2O <=> 5-Hydroxykynurenine + Formate (R04911, EC 3.5.1.9). Catalysed by arylformamidase: kynB_2.
* L-Noradrenaline <=> 3,4-Dihydroxymandelaldehyde. L-Noradrenaline + H2O + Oxygen <=> 3,4-Dihydroxymandelaldehyde + Ammonia + Hydrogen peroxide (R02532, EC 1.4.3.4). Catalysed by monoamine oxidase: LuPra_01665, puo.
* 3,4-Dihydroxymandelaldehyde <=> L-Adrenaline. L-Adrenaline + H2O + Oxygen <=> 3,4-Dihydroxymandelaldehyde + Methylamine + Hydrogen peroxide (R02919, EC 1.4.3.4). Catalysed by monoamine oxidase: LuPra_01665, puo.
* L-Metanephrine <=> 3-Methoxy-4-hydroxyphenylglycolaldehyde. L-Metanephrine + H2O + Oxygen <=> 3-Methoxy-4-hydroxyphenylglycolaldehyde + Hydrogen peroxide + Methylamine (R04894, EC 1.4.3.4). Catalysed by monoamine oxidase: LuPra_01665, puo.
* 3,4-Dihydroxymandelaldehyde <=> 3,4-Dihydroxyphenylethyleneglycol. 3,4-Dihydroxyphenylethyleneglycol + NAD+ <=> 3,4-Dihydroxymandelaldehyde + NADH + H+ (R04880, EC 1.1.1.1). Catalysed by alcohol dehydrogenase, propanol-preferring: LuPra_01092, LuPra_02032.
* L-Normetanephrine <=> 3-Methoxy-4-hydroxyphenylglycolaldehyde. L-Normetanephrine + H2O + Oxygen <=> 3-Methoxy-4-hydroxyphenylglycolaldehyde + Ammonia + Hydrogen peroxide (R04893, EC 1.4.3.4). Catalysed by monoamine oxidase: LuPra_01665, puo.
* Creatinine <=> Creatine. Creatinine + H2O <=> Creatine (R01884, EC 3.5.2.10). Catalysed by creatinine amidohydrolase: crnA_1 (LuPra_00584), crnA_2 (LuPra_01124), crnA_3 (LuPra_04594).
* L-Glutamate 5-semialdehyde <=> L-Glutamate. L-Glutamate 5-semialdehyde + NAD+ + H2O <=> L-Glutamate + NADH + H+ (R00245, EC 1.2.1.88). Catalysed by 1-pyrroline-5-carboxylate dehydrogenase: rocA.
* 3'-Phosphoadenylyl sulfate <=> Adenylyl sulfate. 3'-Phosphoadenylyl sulfate + H2O <=> Adenylyl sulfate + Orthophosphate (R00508, EC 3.1.3.7). Catalysed by bifunctional oligoribonuclease and PAP phosphatase NrnA: nrnA (LuPra_04807).
* Parapyruvate <=> Pyruvate. Parapyruvate <=> 2 Pyruvate (R00008, EC 4.1.3.17). Catalysed by 4-hydroxy-4-methyl-2-oxoglutarate aldolase: proA_1 (LuPra_02018), proA_3 (LuPra_05017).
* UDP-L-arabinose <=> UDP-L-arabinofuranose (R09009, EC 5.4.99.9). Catalysed by UDP-galactopyranose mutase: rfbD.
* Arabinan <=> L-Arabinose. Arabinan + H2O <=> Arabinan + L-Arabinose (R01762, EC 3.2.1.55). Catalysed by alpha-L-arabinofuranosidase: abf2_1 (LuPra_00318), LuPra_01705, abf2_2 (LuPra_05210).
* Raffinose <=> Sucrose. Raffinose + H2O <=> D-Galactose + Sucrose (R01103, EC 3.2.1.22). Catalysed by alpha-galactosidase: melA (LuPra_05374).
* Melibiose <=> D-Glucose. Melibiose + H2O <=> D-Galactose + D-Glucose (R01101, EC 3.2.1.22). Catalysed by alpha-galactosidase: melA.
* D-Gal alpha 1->6D-Gal alpha 1->6D-Glucose <=> D-Galactose. D-Gal alpha 1->6D-Gal alpha 1->6D-Glucose + H2O <=> D-Galactose + Melibiose (R05549, EC 3.2.1.22). Catalysed by alpha-galactosidase: melA.
* Raffinose <=> Stachyose. Stachyose + H2O <=> Raffinose + D-Galactose (R03634, EC 3.2.1.22). Catalysed by alpha-galactosidase: melA.
* sn-Glycerol 3-phosphate <=> Glycerone phosphate. sn-Glycerol 3-phosphate + NAD+ <=> Glycerone phosphate + NADH + H+ (R00842, EC 1.1.1.94). Catalysed by glycerol-3-phosphate dehydrogenase (NAD(P)+): gpsA (LuPra_04227).
* sn-Glycerol 3-phosphate <=> Glycerone phosphate. sn-Glycerol 3-phosphate + NADP+ <=> Glycerone phosphate + NADPH + H+ (R00844, EC 1.1.1.94). Catalysed by glycerol-3-phosphate dehydrogenase (NAD(P)+): gpsA.
* sn-Glycerol 3-phosphate <=> Glycerol. ATP + Glycerol <=> ADP + sn-Glycerol 3-phosphate (R00847, EC 2.7.1.30). Catalysed by glycerol kinase: glpK (LuPra_01139).
* sn-Glycerol 3-phosphate <=> Glycerone phosphate. sn-Glycerol 3-phosphate + FAD <=> Glycerone phosphate + FADH2 (R00848, EC 1.1.5.3). Catalysed by glycerol-3-phosphate dehydrogenase: glpD_1 (LuPra_00050), glpD_2 (LuPra_01138), glpD_3 (LuPra_03404).
* sn-Glycerol 3-phosphate <=> 1-Acyl-sn-glycerol 3-phosphate. Acyl phosphate + sn-Glycerol 3-phosphate <=> 1-Acyl-sn-glycerol 3-phosphate + Orthophosphate (R12241, EC 2.3.1.275). Catalysed by acyl phosphate:glycerol-3-phosphate acyltransferase: plsY (LuPra_04228).
* 1,2-Diacyl-sn-glycerol <=> Phosphatidate. ATP + 1,2-Diacyl-sn-glycerol <=> ADP + Phosphatidate (R02240, EC 2.7.1.107). Catalysed by diacylglycerol kinase (ATP): dagK (LuPra_03980), bmrU (LuPra_06190).
* N-Acetyl-D-glucosamine 6-phosphate <=> D-Glucosamine 6-phosphate. N-Acetyl-D-glucosamine 6-phosphate + H2O <=> D-Glucosamine 6-phosphate + Acetate (R02059, EC 3.5.1.25). Catalysed by N-acetylglucosamine-6-phosphate deacetylase: nagA_1 (LuPra_00740), nagA_2 (LuPra_04101), nagA_3 (LuPra_04534).
* N-Acetyl-D-glucosamine 6-phosphate <=> N-Acetylmuramic acid 6-phosphate. (R)-Lactate + N-Acetyl-D-glucosamine 6-phosphate <=> N-Acetylmuramic acid 6-phosphate + H2O (R08555, EC 4.2.1.126). Catalysed by N-acetylmuramic acid 6-phosphate etherase: murQ_1 (LuPra_01883), murQ_2 (LuPra_03489).
* 3-(Methylthio)propanoate <=> 1,2-Dihydroxy-5-(methylthio)pent-1-en-3-one. 1,2-Dihydroxy-5-(methylthio)pent-1-en-3-one + Oxygen <=> 3-(Methylthio)propanoate + Formate + CO (R07363, EC 1.13.11.53). Catalysed by 1,2-dihydroxy-3-keto-5-methylthiopentene dioxygenase: mtnD.
* Lactosylceramide <=> Globotriaosylceramide. H2O + Globotriaosylceramide <=> D-Galactose + Lactosylceramide (R05961, EC 3.2.1.22). Catalysed by alpha-galactosidase: melA.
* Pectate <=> 4-(4-Deoxy-alpha-D-gluc-4-enuronosyl)-D-galacturonate. Pectate <=> 4-(4-Deoxy-alpha-D-gluc-4-enuronosyl)-D-galacturonate + Pectate (R02361, EC 4.2.2.2). Catalysed by pectate lyase: pel (LuPra_01386).
* 4-Deoxy-L-threo-hex-4-enopyranuronate <=> 5-Dehydro-4-deoxy-D-glucuronate (R13196, EC 4.2.99.25). Catalysed by unsaturated pyranuronate lyase: LuPra_05931.
* Ethanolamine <=> Acetaldehyde. Ethanolamine <=> Acetaldehyde + Ammonia (R00749, EC 4.3.1.7). Catalysed by ethanolamine ammonia-lyase large subunit: eutB (LuPra_03440); ethanolamine ammonia-lyase small subunit: eutC (LuPra_03442).
* CDP-diacylglycerol <=> Phosphatidylglycerophosphate. CDP-diacylglycerol + sn-Glycerol 3-phosphate <=> CMP + Phosphatidylglycerophosphate (R01801, EC 2.7.8.5). Catalysed by CDP-diacylglycerol---glycerol-3-phosphate 3-phosphatidyltransferase: pgsA (LuPra_03753).
* Phosphatidylglycerophosphate <=> Phosphatidylglycerol. Phosphatidylglycerophosphate + H2O <=> Phosphatidylglycerol + Orthophosphate (R02029, EC 3.1.3.27). Catalysed by phosphatidylglycerophosphatase A: pgpA (LuPra_04230).
* CDP-diacylglycerol + Phosphatidylglycerol <=> Cardiolipin. Phosphatidylglycerol + CDP-diacylglycerol <=> Cardiolipin + CMP (R02030, EC 2.7.8.41). Catalysed by cardiolipin synthase (CMP-forming): pgsA2 (LuPra_03845).
* Cardiolipin <=> Phosphatidylglycerol. 2 Phosphatidylglycerol <=> Cardiolipin + Glycerol (R07390, EC 2.7.8.-). Catalysed by cardiolipin synthase A/B: ywiE (LuPra_01218), clsA (LuPra_01219).
* D-Glucose 6-phosphate <=> D-Glucose. ATP + D-Glucose <=> ADP + D-Glucose 6-phosphate (R00299, EC 2.7.1.2). Catalysed by glucokinase: glk; glucokinase: glkA, mak_1.
* D-Glucose 6-phosphate <=> D-Fructose 6-phosphate (R00771, EC 5.3.1.9). Catalysed by glucose-6-phosphate isomerase: pgi.
* D-Glucose 6-phosphate <=> 1D-myo-Inositol 3-phosphate (R07324, EC 5.5.1.4). Catalysed by myo-inositol-1-phosphate synthase: ino1 (LuPra_04354).
* Glutathione <=> Cys-Gly. Glutathione + H2O <=> Cys-Gly + L-Glutamate (R00494, EC 3.4.19.13). Catalysed by gamma-glutamyltranspeptidase / glutathione hydrolase: ywrD_1 (LuPra_00355), ggt_1 (LuPra_00406), ywrD_2 (LuPra_00480), ggt_2 (LuPra_01071), ggt_4 (LuPra_05588).
* Cys-Gly <=> Glycine + L-Cysteine. Cys-Gly + H2O <=> L-Cysteine + Glycine (R00899, EC 3.4.11.1). Catalysed by leucyl aminopeptidase: pepA (LuPra_03721).
* Glutathione <=> (5-L-Glutamyl)-L-amino acid. Glutathione + L-Amino acid <=> Cys-Gly + (5-L-Glutamyl)-L-amino acid (R01262, EC 2.3.2.2). Catalysed by gamma-glutamyltranspeptidase / glutathione hydrolase: ywrD_1, ggt_1, ywrD_2, ggt_2, ggt_4.
* R-S-Glutathione <=> R-S-Cysteinylglycine. R-S-Glutathione + H2O <=> R-S-Cysteinylglycine + L-Glutamate (R03916, EC 2.3.2.2). Catalysed by gamma-glutamyltranspeptidase / glutathione hydrolase: ywrD_1, ggt_1, ywrD_2, ggt_2, ggt_4.
* R-S-Cysteinylglycine <=> S-Substituted L-cysteine. R-S-Cysteinylglycine + H2O <=> S-Substituted L-cysteine + Glycine (R04951, EC 3.4.11.1). Catalysed by leucyl aminopeptidase: pepA.
* Glutathione disulfide <=> Glutathione. 2 Glutathione + ROOH <=> Glutathione disulfide + H2O + ROH (R12578, EC 1.11.1.27). Catalysed by glutaredoxin/glutathione-dependent peroxiredoxin: LuPra_05681.
* L-Fucose <=> L-Fuculose (R03163, EC 5.3.1.25, 5.3.1.3). Catalysed by L-fucose/D-arabinose isomerase: fucI (LuPra_05002).
* L-Fuculose 1-phosphate <=> Glycerone phosphate. L-Fuculose 1-phosphate <=> Glycerone phosphate + (S)-Lactaldehyde (R02262, EC 4.1.2.17). Catalysed by L-fuculose-phosphate aldolase: mtnB_2.
* L-Fucono-1,5-lactone <=> L-Fuconate. L-Fucono-1,5-lactone + H2O <=> L-Fuconate (R10689, EC 3.1.1.120). Catalysed by L-fucono-1,5-lactonase: LuPra_04333.
* Peptide <=> L-Proline. Peptide + H2O <=> L-Proline + Peptide (R00135, EC 3.4.11.5). Catalysed by proline iminopeptidase: pip_1 (LuPra_00920), pip_2 (LuPra_02529).
* (R)-Malate <=> Pyruvate. (R)-Malate + NAD+ <=> Pyruvate + CO2 + NADH + H+ (R00215, EC 1.1.1.83). Catalysed by tartrate dehydrogenase/decarboxylase / D-malate dehydrogenase: ttuC' (LuPra_05378).
* 4-Carboxy-4-hydroxy-2-oxoadipate <=> Oxaloacetate. 4-Carboxy-4-hydroxy-2-oxoadipate <=> Oxaloacetate + Pyruvate (R00350, EC 4.1.3.17). Catalysed by 4-hydroxy-4-methyl-2-oxoglutarate aldolase: proA_1, proA_3.
* 4-Hydroxy-2-oxoglutarate <=> Glyoxylate. 4-Hydroxy-2-oxoglutarate <=> Pyruvate + Glyoxylate (R00470, EC 4.1.3.16, 4.1.3.42). Catalysed by 2-dehydro-3-deoxyphosphogluconate aldolase / (4S)-4-hydroxy-2-oxoglutarate aldolase: kdgA; 4-hydroxy-2-oxoglutarate aldolase: dapA_3.
* L-Asparagine <=> L-Aspartate. L-Asparagine + H2O <=> L-Aspartate + Ammonia (R00485, EC 3.5.1.1). Catalysed by L-asparaginase: ansA_1 (LuPra_02234), ansA_2 (LuPra_02731), ansA_3 (LuPra_04192), ansB (LuPra_05742).

This pathway is Metabolic pathways - Luteitalea pratensis.
KEGG pathway abac01100
